Fermentations: Mixed acid in Staphylococcus aureus subsp. aureus JH1
Subsystem of Staphylococcus aureus subsp. aureus JH1 SEED model (ModelSEED/ProjectNotebooks), a genome-scale metabolic model of Staphylococcus aureus subsp. aureus JH1. It holds 3 reactions and 5 genes.

- ATP + Acetate + H+ <=> ADP + Acetylphosphate in the cytosol. ATP:acetate phosphotransferase (EC 2.7.2.1), encoded by peg.321.
- NAD + Ethanol <=> NADH + H+ + Acetaldehyde in the cytosol. Ethanol:NAD+ oxidoreductase (EC 1.1.1.1), encoded by (peg.1881) or (peg.851) or (peg.2333) or (peg.2040).
- NAD + CoA + Acetaldehyde <=> NADH + Acetyl-CoA + H+ in the cytosol. acetaldehyde:NAD+ oxidoreductase (CoA-acetylating) (EC 1.2.1.10), encoded by peg.2040.